A KEGG organism pathway
Organism: Rickettsia slovaca 13-B (Prokaryotes > Bacteria > Alphaproteobacteria > Rickettsia)
Projected from a reference pathway through KEGG orthologs, so not all of it need apply to this organism.

Reaction sequence 1
1) Pyruvate + Thiamin diphosphate => 2-(alpha-Hydroxyethyl)thiamine diphosphate. Pyruvate + Thiamin diphosphate <=> 2-(alpha-Hydroxyethyl)thiamine diphosphate + CO2 (R00014, EC 1.2.4.1). Catalysed by pyruvate dehydrogenase E1 component subunit alpha: pdhA (Rsl_408); pyruvate dehydrogenase E1 component subunit beta: pdhB (Rsl_410).
2) 2-(alpha-Hydroxyethyl)thiamine diphosphate + Enzyme N6-(lipoyl)lysine <=> [Dihydrolipoyllysine-residue acetyltransferase] S-acetyldihydrolipoyllysine + Thiamin diphosphate (R03270, EC 1.2.4.1). Catalysed by pyruvate dehydrogenase E1 component subunit alpha: pdhA; pyruvate dehydrogenase E1 component subunit beta: pdhB.
3) [Dihydrolipoyllysine-residue acetyltransferase] S-acetyldihydrolipoyllysine <=> Acetyl-CoA + Enzyme N6-(dihydrolipoyl)lysine. Acetyl-CoA + Enzyme N6-(dihydrolipoyl)lysine <=> CoA + [Dihydrolipoyllysine-residue acetyltransferase] S-acetyldihydrolipoyllysine (R02569, EC 2.3.1.12). Catalysed by pyruvate dehydrogenase E2 component (dihydrolipoyllysine-residue acetyltransferase): pdhC (Rsl_808).
- Alternative to steps 1-3: Pyruvate => Acetyl-CoA. Pyruvate + CoA + NAD+ <=> Acetyl-CoA + CO2 + NADH + H+ (R00209, EC 1.2.1.104). Catalysed by pyruvate dehydrogenase E1 component subunit alpha: pdhA; pyruvate dehydrogenase E1 component subunit beta: pdhB; dihydrolipoyl dehydrogenase: lpdA1 (Rsl_1414), lpdA2 (Rsl_888); pyruvate dehydrogenase E2 component (dihydrolipoyllysine-residue acetyltransferase): pdhC.
4) Enzyme N6-(dihydrolipoyl)lysine <=> Enzyme N6-(lipoyl)lysine. Enzyme N6-(dihydrolipoyl)lysine + NAD+ <=> Enzyme N6-(lipoyl)lysine + NADH + H+ (R07618, EC 1.8.1.4). Catalysed by dihydrolipoyl dehydrogenase: lpdA1, lpdA2.

Further reactions
- Pyruvate <=> Phosphoenolpyruvate. ATP + Pyruvate + Orthophosphate <=> AMP + Phosphoenolpyruvate + Diphosphate (R00206, EC 2.7.9.1). Catalysed by pyruvate, orthophosphate dikinase: ppdK (Rsl_787).

Name of this pathway: Glycolysis / Gluconeogenesis - Rickettsia slovaca 13-B
KEGG pathway rsv00010
Class: Metabolism > Carbohydrate metabolism

Modules complete in this genome
- Pyruvate oxidation, pyruvate => acetyl-CoA (M00307)
